FNEF8-bin_7 (celawson87/reverseEcology): Reactions with no subsystem (part 1 of 2)
Organism: an organism or community that the file does not name
230 reactions and 146 genes.

1. FACOAL160(ISO), EC 6.2.1.3
   ATP + CoA + fa6 → PPi + AMP + fa6coa  (cytosol)
   Genes: FNEF8-bin_7_CDS_2725 or FNEF8-bin_7_CDS_3440 or FNEF8-bin_7_CDS_3272

2. isohexadecanoyl-1-acylglycerol-3-phosphate O-acyltransferase, EC 2.3.1.51
   fa6coa + 1-isohexadecanoyl-sn-glycerol 3-phosphate → CoA + H+ + 1,2-diisohexadecanoyl-sn-glycerol 3-phosphate  (cytosol)
   Genes: FNEF8-bin_7_CDS_2181 or FNEF8-bin_7_CDS_2740 or FNEF8-bin_7_CDS_3275 or FNEF8-bin_7_CDS_2729

3. isohexadecanoyl-phosphatidate cytidylyltransferase, EC 2.7.7.41
   CTP + 1,2-diisohexadecanoyl-sn-glycerol 3-phosphate ⇌ PPi + H+ + CDP-1,2-diisohexadecanoylglycerol  (cytosol)
   Genes: FNEF8-bin_7_CDS_2640

4. isohexadecanoyl-CDPdiacylglycerol:sn-glycerol-3-phosphate 3-phosphatidyltransferase, EC 2.7.8.5
   Glycerol-3-phosphate + CDP-1,2-diisohexadecanoylglycerol ⇌ CMP + Diisohexadecanoylphosphatidylglycerophosphate  (cytosol)
   Genes: FNEF8-bin_7_CDS_3162 or FNEF8-bin_7_CDS_2252 or FNEF8-bin_7_CDS_3389

5. 14-methyl-pentadecanoyl-ACP:[acyl-carrier-protein] transferase, EC 2.3.1.0
   CoA + H+ + 14-methyl-pentadecanoyl-ACP ⇌ fa6coa + ACP  (cytosol)
   Genes: FNEF8-bin_7_CDS_3023 or FNEF8-bin_7_CDS_972

6. Acyl carrier protein acetyltransferase
   CoA + Myristoyl-ACP ⇌ Myristoyl-CoA + ACP  (cytosol)
   Genes: FNEF8-bin_7_CDS_972 or FNEF8-bin_7_CDS_3023

7. myristoyl-1-acylglycerol-3-phosphate O-acyltransferase, EC 2.3.1.51
   H+ + Myristoyl-CoA + 1-tetradecanoyl-sn-glycerol 3-phosphate → CoA + 1,2-ditetradecanoyl-sn-glycerol 3-phosphate  (cytosol)
   Genes: FNEF8-bin_7_CDS_2181 or FNEF8-bin_7_CDS_2740 or FNEF8-bin_7_CDS_3275 or FNEF8-bin_7_CDS_2729

8. CDP-diacylglycerol synthetase (n-C14:0), EC 2.7.7.41
   CTP + 1,2-ditetradecanoyl-sn-glycerol 3-phosphate ⇌ PPi + H+ + CDP-1,2-ditetradecanoylglycerol  (cytosol)
   Genes: FNEF8-bin_7_CDS_2640

9. Phosphatidylglycerol synthase (n-C14:0), EC 2.7.8.5
   Glycerol-3-phosphate + CDP-1,2-ditetradecanoylglycerol ⇌ CMP + Phosphatidylglycerophosphate ditetradecanoyl  (cytosol)
   Genes: FNEF8-bin_7_CDS_3162 or FNEF8-bin_7_CDS_2252 or FNEF8-bin_7_CDS_3389

10. stearyl-ACP:[acyl-carrier-protein] transferase, EC 2.3.1.3
   CoA + Octodecanoyl-ACP ⇌ strcoa + ACP  (cytosol)
   Genes: FNEF8-bin_7_CDS_972 or FNEF8-bin_7_CDS_3023

11. stearoyl-1-acylglycerol-3-phosphate O-acyltransferase, EC 2.3.1.51
   H+ + strcoa + 1-octadecanoyl-sn-glycerol 3-phosphate → CoA + 1,2-dioctadecanoyl-sn-glycerol 3-phosphate  (cytosol)
   Genes: FNEF8-bin_7_CDS_2181 or FNEF8-bin_7_CDS_2729 or FNEF8-bin_7_CDS_2740 or FNEF8-bin_7_CDS_3275

12. CDP-diacylglycerol synthetase (n-C18:0), EC 2.7.7.41
   CTP + 1,2-dioctadecanoyl-sn-glycerol 3-phosphate ⇌ PPi + H+ + CDP-1,2-dioctadecanoylglycerol  (cytosol)
   Genes: FNEF8-bin_7_CDS_2640

13. Phosphatidylglycerol synthase (n-C18:0), EC 2.7.8.5
   Glycerol-3-phosphate + CDP-1,2-dioctadecanoylglycerol ⇌ CMP + Phosphatidylglycerophosphate dioctadecanoyl  (cytosol)
   Genes: FNEF8-bin_7_CDS_2252 or FNEF8-bin_7_CDS_3389 or FNEF8-bin_7_CDS_3162

14. 13-methyl-tetra-decanoyl-ACP:[acyl-carrier-protein] transferase, EC 2.3.1.0
   CoA + H+ + 13-methyl-tetra-decanoyl-ACP ⇌ fa3coa + ACP  (cytosol)
   Genes: FNEF8-bin_7_CDS_3023 or FNEF8-bin_7_CDS_972

15. isopentadecanoyl-1-acylglycerol-3-phosphate O-acyltransferase, EC 2.3.1.51
   fa3coa + 1-isopentadecanoyl-sn-glycerol 3-phosphate → CoA + H+ + 1,2-diisopentadecanoyl-sn-glycerol 3-phosphate  (cytosol)
   Genes: FNEF8-bin_7_CDS_2729 or FNEF8-bin_7_CDS_3275 or FNEF8-bin_7_CDS_2740 or FNEF8-bin_7_CDS_2181

16. isopentadecanoyl-phosphatidate cytidylyltransferase, EC 2.7.7.41
   CTP + 1,2-diisopentadecanoyl-sn-glycerol 3-phosphate ⇌ PPi + H+ + CDP-1,2-diisopentadecanoylglycerol  (cytosol)
   Genes: FNEF8-bin_7_CDS_2640

17. isopentadecanoyl-CDPdiacylglycerol:sn-glycerol-3-phosphate 3-phosphatidyltransferase, EC 2.7.8.5
   Glycerol-3-phosphate + CDP-1,2-diisopentadecanoylglycerol ⇌ CMP + Diisopentadecanoylphosphatidylglycerophosphate  (cytosol)
   Genes: FNEF8-bin_7_CDS_2252 or FNEF8-bin_7_CDS_3389 or FNEF8-bin_7_CDS_3162

18. 2-methylbutanoyl-CoA:[acyl-carrier-protein] transferase, EC 2.3.1.0
   2-Methylbutyryl-CoA + ACP ⇌ CoA + 2-methylbutyryl-ACP  (cytosol)
   Genes: FNEF8-bin_7_CDS_3023 or FNEF8-bin_7_CDS_972

19. 4-methyl-3-oxo-hexanoyl-ACP:malonyl-[acyl-carrier-protein] C-acyltransferase (decarboxylating), EC 2.3.1.0
   H+ + Malonyl-acyl-carrierprotein- + 2-methylbutyryl-ACP → CO2 + ACP + 4-methyl-3-oxo-hexanoyl-ACP  (cytosol)
   Genes: FNEF8-bin_7_CDS_3025

20. 2-methylpropionyl-CoA:[acyl-carrier-protein] transferase, EC 2.3.1.0
   Isobutyryl-CoA + ACP ⇌ CoA + isobutyryl-ACP  (cytosol)
   Genes: FNEF8-bin_7_CDS_972 or FNEF8-bin_7_CDS_3023

21. 2-methylpropionyl-ACP:malonyl-[acyl-carrier-protein] C-acyltransferase (decarboxylating), EC 2.3.1.0
   H+ + Malonyl-acyl-carrierprotein- + isobutyryl-ACP → CO2 + ACP + 4-methyl-3-oxo-pentanoyl-ACP  (cytosol)
   Genes: FNEF8-bin_7_CDS_3025

22. 14-methyl-hexa-decanoyl-ACP:[acyl-carrier-protein] transferase, EC 2.3.1.0
   CoA + H+ + 14-methyl-hexa-decanoyl-ACP ⇌ fa12coa + ACP  (cytosol)
   Genes: FNEF8-bin_7_CDS_972 or FNEF8-bin_7_CDS_3023

23. anteisoheptadecanoyl-1-acylglycerol-3-phosphate O-acyltransferase, EC 2.3.1.51
   fa12coa + 1-anteisoheptadecanoyl-sn-glycerol 3-phosphate → CoA + H+ + 1,2-dianteisoheptadecanoyl-sn-glycerol 3-phosphate  (cytosol)
   Genes: FNEF8-bin_7_CDS_3275 or FNEF8-bin_7_CDS_2740 or FNEF8-bin_7_CDS_2729 or FNEF8-bin_7_CDS_2181

24. anteisoheptadecanoyl-phosphatidate cytidylyltransferase, EC 2.7.7.41
   CTP + 1,2-dianteisoheptadecanoyl-sn-glycerol 3-phosphate ⇌ PPi + H+ + CDP-1,2-dianteisoheptadecanoylglycerol  (cytosol)
   Genes: FNEF8-bin_7_CDS_2640

25. anteisoheptadecanoyl-CDPdiacylglycerol:sn-glycerol-3-phosphate 3-phosphatidyltransferase, EC 2.7.8.5
   Glycerol-3-phosphate + CDP-1,2-dianteisoheptadecanoylglycerol ⇌ CMP + Dianteisoheptadecanoylphosphatidylglycerophosphate  (cytosol)
   Genes: FNEF8-bin_7_CDS_3162 or FNEF8-bin_7_CDS_3389 or FNEF8-bin_7_CDS_2252

26. 12-methyl-tetra-decanoyl-ACP:[acyl-carrier-protein] transferase, EC 2.3.1.0
   CoA + H+ + 12-methyl-tetra-decanoyl-ACP ⇌ fa4coa + ACP  (cytosol)
   Genes: FNEF8-bin_7_CDS_972 or FNEF8-bin_7_CDS_3023

27. anteisopentadecanoyl-1-acylglycerol-3-phosphate O-acyltransferase, EC 2.3.1.51
   fa4coa + 1-anteisopentadecanoyl-sn-glycerol 3-phosphate → CoA + H+ + 1,2-dianteisopentadecanoyl-sn-glycerol 3-phosphate  (cytosol)
   Genes: FNEF8-bin_7_CDS_2181 or FNEF8-bin_7_CDS_2740 or FNEF8-bin_7_CDS_3275 or FNEF8-bin_7_CDS_2729

28. anteisopentadecanoyl-phosphatidate cytidylyltransferase, EC 2.7.7.41
   CTP + 1,2-dianteisopentadecanoyl-sn-glycerol 3-phosphate ⇌ PPi + H+ + CDP-1,2-dianteisopentadecanoylglycerol  (cytosol)
   Genes: FNEF8-bin_7_CDS_2640

29. anteisopentadecanoyl-CDPdiacylglycerol:sn-glycerol-3-phosphate 3-phosphatidyltransferase, EC 2.7.8.5
   Glycerol-3-phosphate + CDP-1,2-dianteisopentadecanoylglycerol ⇌ CMP + Dianteisopentadecanoylphosphatidylglycerophosphate  (cytosol)
   Genes: FNEF8-bin_7_CDS_3162 or FNEF8-bin_7_CDS_2252 or FNEF8-bin_7_CDS_3389

30. 12-methyl-tridecanoyl-ACP:[acyl-carrier-protein] transferase, EC 2.3.1.0
   CoA + H+ + 12-methyl-tridecanoyl-ACP ⇌ fa1coa + ACP  (cytosol)
   Genes: FNEF8-bin_7_CDS_972 or FNEF8-bin_7_CDS_3023

31. isotetradecanoyl-1-acylglycerol-3-phosphate O-acyltransferase, EC 2.3.1.51
   fa1coa + 1-isotetradecanoyl-sn-glycerol 3-phosphate → CoA + H+ + 1,2-diisotetradecanoyl-sn-glycerol 3-phosphate  (cytosol)
   Genes: FNEF8-bin_7_CDS_2729 or FNEF8-bin_7_CDS_3275 or FNEF8-bin_7_CDS_2740 or FNEF8-bin_7_CDS_2181

32. isotetradecanoyl-phosphatidate cytidylyltransferase, EC 2.7.7.41
   CTP + 1,2-diisotetradecanoyl-sn-glycerol 3-phosphate ⇌ PPi + H+ + CDP-1,2-diisotetradecanoylglycerol  (cytosol)
   Genes: FNEF8-bin_7_CDS_2640

33. isotetradecanoyl-CDPdiacylglycerol:sn-glycerol-3-phosphate 3-phosphatidyltransferase, EC 2.7.8.5
   Glycerol-3-phosphate + CDP-1,2-diisotetradecanoylglycerol ⇌ CMP + Diisotetradecanoylphosphatidylglycerophosphate  (cytosol)
   Genes: FNEF8-bin_7_CDS_3162 or FNEF8-bin_7_CDS_2252 or FNEF8-bin_7_CDS_3389

34. 15-methyl-hexa-decanoyl-ACP:[acyl-carrier-protein] transferase, EC 2.3.1.0
   CoA + H+ + 15-methyl-hexa-decanoyl-ACP ⇌ fa11coa + ACP  (cytosol)
   Genes: FNEF8-bin_7_CDS_972 or FNEF8-bin_7_CDS_3023

35. isoheptadecanoyl-1-acylglycerol-3-phosphate O-acyltransferase, EC 2.3.1.51
   fa11coa + 1-isoheptadecanoyl-sn-glycerol 3-phosphate → CoA + H+ + 1,2-diisoheptadecanoyl-sn-glycerol 3-phosphate  (cytosol)
   Genes: FNEF8-bin_7_CDS_2740 or FNEF8-bin_7_CDS_3275 or FNEF8-bin_7_CDS_2729 or FNEF8-bin_7_CDS_2181

36. isoheptadecanoyl-phosphatidate cytidylyltransferase, EC 2.7.7.41
   CTP + 1,2-diisoheptadecanoyl-sn-glycerol 3-phosphate ⇌ PPi + H+ + CDP-1,2-diisoheptadecanoylglycerol  (cytosol)
   Genes: FNEF8-bin_7_CDS_2640

37. isoheptadecanoyl-CDPdiacylglycerol:sn-glycerol-3-phosphate 3-phosphatidyltransferase, EC 2.7.8.5
   Glycerol-3-phosphate + CDP-1,2-diisoheptadecanoylglycerol ⇌ CMP + Diisoheptadecanoylphosphatidylglycerophosphate  (cytosol)
   Genes: FNEF8-bin_7_CDS_3162 or FNEF8-bin_7_CDS_3389 or FNEF8-bin_7_CDS_2252

38. 3-methylbutanoyl-CoA:[acyl-carrier-protein] transferase, EC 2.3.1.0
   Isovaleryl-CoA + ACP ⇌ CoA + isovaleryl-ACP  (cytosol)
   Genes: FNEF8-bin_7_CDS_972 or FNEF8-bin_7_CDS_3023

39. 3-methylbutanoyl-ACP:malonyl-[acyl-carrier-protein] C-acyltransferase (decarboxylating), EC 2.3.1.0
   H+ + Malonyl-acyl-carrierprotein- + isovaleryl-ACP → CO2 + ACP + 5-methyl-3-oxo-hexanoyl-ACP  (cytosol)
   Genes: FNEF8-bin_7_CDS_3025

40. 5-methyl-3-oxo-hexanoyl-ACP:NADP+ oxidoreductase, EC 1.1.1.0
   NADPH + H+ + 5-methyl-3-oxo-hexanoyl-ACP ⇌ NADP + 5-methyl-3-hydroxy-hexanoyl-ACP  (cytosol)
   Genes: FNEF8-bin_7_CDS_3131 or FNEF8-bin_7_CDS_3064 or FNEF8-bin_7_CDS_2611 or FNEF8-bin_7_CDS_3980 or FNEF8-bin_7_CDS_2454 or FNEF8-bin_7_CDS_2691

41. 4-methyl-3-oxo-pentanoyl-ACP:NADP+ oxidoreductase, EC 1.1.1.0
   NADPH + H+ + 4-methyl-3-oxo-pentanoyl-ACP ⇌ NADP + 4-methyl-3-hydroxy-pentanoyl-ACP  (cytosol)
   Genes: FNEF8-bin_7_CDS_3064 or FNEF8-bin_7_CDS_2611 or FNEF8-bin_7_CDS_3980 or FNEF8-bin_7_CDS_2454 or FNEF8-bin_7_CDS_2691 or FNEF8-bin_7_CDS_3131

42. 4-methyl-3-oxo-hexanoyl-ACP:NADP+ oxidoreductase, EC 1.1.1.0
   NADPH + H+ + 4-methyl-3-oxo-hexanoyl-ACP ⇌ NADP + 4-methyl-3-hydroxy-hexanoyl-ACP  (cytosol)
   Genes: FNEF8-bin_7_CDS_3131 or FNEF8-bin_7_CDS_3064 or FNEF8-bin_7_CDS_2691 or FNEF8-bin_7_CDS_2454 or FNEF8-bin_7_CDS_3980 or FNEF8-bin_7_CDS_2611

43. 7-methyl-trans-oct-2-enoyl-ACP:NAD+ oxidoreductase (A-specific), EC 1.3.1.0
   NADH + H+ + 7-methyl-trans-oct-2-enoyl-ACP → NAD + 7-methyl-octanoyl-ACP  (cytosol)
   Genes: FNEF8-bin_7_CDS_3132

44. 7-methyl-octanoyl-ACP:malonyl-[acyl-carrier-protein] C-acyltransferase (decarboxylating), EC 2.3.1.0
   H+ + Malonyl-acyl-carrierprotein- + 7-methyl-octanoyl-ACP → CO2 + ACP + 9-methyl-3-oxo-decanoyl-ACP  (cytosol)
   Genes: FNEF8-bin_7_CDS_3025

45. 9-methyl-3-oxo-decanoyl-ACP:NADP+ oxidoreductase, EC 1.1.1.0
   NADPH + H+ + 9-methyl-3-oxo-decanoyl-ACP ⇌ NADP + 9-methyl-3-hydroxy-decanoyl-ACP  (cytosol)
   Genes: FNEF8-bin_7_CDS_3064 or FNEF8-bin_7_CDS_2454 or FNEF8-bin_7_CDS_2691 or FNEF8-bin_7_CDS_2611 or FNEF8-bin_7_CDS_3980 or FNEF8-bin_7_CDS_3131

46. anteisoheptadecanoyl-lipoteichoic acid synthesis (n=24), linked, N-acetylglucosamine substituted, EC 2.7.8.-
   24 UDP-N-acetylglucosamine + Anteisoheptadecanoyllipoteichoic acid (n=24), linked, unsubstituted ⇌ 24 UDP + Anteisoheptadecanoyllipoteichoic acid (n=24), linked, N-acetyl-D-glucosamine  (cytosol)
   Genes: FNEF8-bin_7_CDS_2609 or FNEF8-bin_7_CDS_2068 or FNEF8-bin_7_CDS_3981

47. citrate_hydroxymutase, EC 4.2.1.3
   Citrate ⇌ Isocitrate  (cytosol)
   Genes: FNEF8-bin_7_CDS_3262 or FNEF8-bin_7_CDS_2715 or FNEF8-bin_7_CDS_3430 or FNEF8-bin_7_CDS_3702

48. aminopeptidase, EC 3.4.13.18
   H2O + gly-asp-L ⇌ Glycine + L-Aspartate  (cytosol)
   Genes: FNEF8-bin_7_CDS_2531 or (FNEF8-bin_7_CDS_2295 or FNEF8-bin_7_CDS_3663) or (FNEF8-bin_7_CDS_3712 or FNEF8-bin_7_CDS_3928)

49. Gly-Phe aminopeptidase, EC 3.4.11.2
   H2O + Gly-Phe ⇌ Glycine + L-Phenylalanine  (cytosol)
   Genes: FNEF8-bin_7_CDS_2531 or (FNEF8-bin_7_CDS_2295 or FNEF8-bin_7_CDS_3663) or (FNEF8-bin_7_CDS_3712 or FNEF8-bin_7_CDS_3928)

50. aminopeptidase, EC 3.4.13.18
   H2O + L-alanylglycine ⇌ Glycine + L-Alanine  (cytosol)
   Genes: FNEF8-bin_7_CDS_2531 or (FNEF8-bin_7_CDS_3663 or FNEF8-bin_7_CDS_2295) or (FNEF8-bin_7_CDS_3712 or FNEF8-bin_7_CDS_3928)

51. Gly-Try aminopeptidase, EC 3.4.11.2
   H2O + Gly-Tyr ⇌ Glycine + L-Tyrosine  (cytosol)
   Genes: FNEF8-bin_7_CDS_2531 or (FNEF8-bin_7_CDS_3663 or FNEF8-bin_7_CDS_2295) or (FNEF8-bin_7_CDS_3712 or FNEF8-bin_7_CDS_3928)

52. aminopeptidase, EC 3.4.13.18
   H2O + Gly-Gln ⇌ Glycine + L-Glutamine  (cytosol)
   Genes: FNEF8-bin_7_CDS_2531 or (FNEF8-bin_7_CDS_3663 or FNEF8-bin_7_CDS_2295) or (FNEF8-bin_7_CDS_3712 or FNEF8-bin_7_CDS_3928)

53. Gly-Cys aminopeptidase, EC 3.4.11.2
   H2O + Gly-Cys ⇌ Glycine + L-Cysteine  (cytosol)
   Genes: FNEF8-bin_7_CDS_2531 or (FNEF8-bin_7_CDS_2295 or FNEF8-bin_7_CDS_3663) or (FNEF8-bin_7_CDS_3928 or FNEF8-bin_7_CDS_3712)

54. methionyl_aminopeptidase
   H2O + gly-glu-L ⇌ L-Glutamate + Glycine  (cytosol)
   Genes: FNEF8-bin_7_CDS_2531 or (FNEF8-bin_7_CDS_2295 or FNEF8-bin_7_CDS_3663) or (FNEF8-bin_7_CDS_3712 or FNEF8-bin_7_CDS_3928)

55. methionyl_aminopeptidase
   H2O + ala-L-glu-L ⇌ L-Glutamate + L-Alanine  (cytosol)
   Genes: FNEF8-bin_7_CDS_2531 or (FNEF8-bin_7_CDS_2295 or FNEF8-bin_7_CDS_3663) or (FNEF8-bin_7_CDS_3928 or FNEF8-bin_7_CDS_3712)

56. 4-Hydroxy-L-glutamate:2-oxoglutarate aminotransferase, EC 2.6.1.23
   2-Oxoglutarate + 4-Hydroxy-L-glutamate ⇌ L-Glutamate + 4-Hydroxy-2-oxoglutarate  (cytosol)
   Genes: FNEF8-bin_7_CDS_2792 or FNEF8-bin_7_CDS_2856

57. ATP:L-glutamate 1-phosphotransferase, EC 2.7.2.13
   ATP + L-Glutamate + H+ ⇌ ADP + L-Glutamyl 1-phosphate  (cytosol)
   Genes: FNEF8-bin_7_CDS_3112

58. methionyl_aminopeptidase
   H2O + ala-L-Thr-L ⇌ L-Alanine + L-Threonine  (cytosol)
   Genes: FNEF8-bin_7_CDS_2531 or (FNEF8-bin_7_CDS_3663 or FNEF8-bin_7_CDS_2295) or (FNEF8-bin_7_CDS_3712 or FNEF8-bin_7_CDS_3928)

59. aminopeptidase, EC 3.4.13.18
   H2O + Ala-Gln ⇌ L-Alanine + L-Glutamine  (cytosol)
   Genes: FNEF8-bin_7_CDS_2531 or (FNEF8-bin_7_CDS_2295 or FNEF8-bin_7_CDS_3663) or (FNEF8-bin_7_CDS_3928 or FNEF8-bin_7_CDS_3712)

60. aminopeptidase, EC 3.4.13.18
   H2O + ala-L-asp-L ⇌ L-Alanine + L-Aspartate  (cytosol)
   Genes: FNEF8-bin_7_CDS_2531 or (FNEF8-bin_7_CDS_2295 or FNEF8-bin_7_CDS_3663) or (FNEF8-bin_7_CDS_3928 or FNEF8-bin_7_CDS_3712)

61. aminopeptidase, EC 3.4.13.18
   H2O + Ala-His ⇌ L-Alanine + L-Histidine  (cytosol)
   Genes: FNEF8-bin_7_CDS_2531 or (FNEF8-bin_7_CDS_3663 or FNEF8-bin_7_CDS_2295) or (FNEF8-bin_7_CDS_3712 or FNEF8-bin_7_CDS_3928)

62. methionyl_aminopeptidase
   H2O + H+ + met-L-ala-L ⇌ L-Alanine + L-Methionine  (cytosol)
   Genes: FNEF8-bin_7_CDS_2531 or (FNEF8-bin_7_CDS_3663 or FNEF8-bin_7_CDS_2295) or (FNEF8-bin_7_CDS_3712 or FNEF8-bin_7_CDS_3928)

63. aminopeptidase, EC 3.4.13.18
   H2O + Gly-Met ⇌ Glycine + L-Methionine  (cytosol)
   Genes: FNEF8-bin_7_CDS_2531 or (FNEF8-bin_7_CDS_3663 or FNEF8-bin_7_CDS_2295) or (FNEF8-bin_7_CDS_3712 or FNEF8-bin_7_CDS_3928)

64. Gly-Leu aminopeptidase, EC 3.4.11.2
   H2O + Gly-Leu ⇌ Glycine + L-Leucine  (cytosol)
   Genes: FNEF8-bin_7_CDS_2531 or (FNEF8-bin_7_CDS_3663 or FNEF8-bin_7_CDS_2295) or (FNEF8-bin_7_CDS_3712 or FNEF8-bin_7_CDS_3928)

65. Glycodeoxycholate amidohydrolase, EC 3.5.1.24
   H2O + Glycodeoxycholate ⇌ Glycine + Deoxycholate  (cytosol)
   Genes: FNEF8-bin_7_CDS_2873

66. methionyl_aminopeptidase
   H2O + gly-asn-L ⇌ Glycine + L-Asparagine  (cytosol)
   Genes: FNEF8-bin_7_CDS_2531 or (FNEF8-bin_7_CDS_3663 or FNEF8-bin_7_CDS_2295) or (FNEF8-bin_7_CDS_3712 or FNEF8-bin_7_CDS_3928)

67. Taurodeoxycholate amidohydrolase, EC 3.5.1.24
   H2O + Taurodeoxycholate ⇌ Taurine + Deoxycholate  (cytosol)
   Genes: FNEF8-bin_7_CDS_2873

68. L-Histidinol:NAD+ oxidoreductase, EC 1.1.1.23
   H2O + 2 NAD + L-Histidinol ⇌ 2 NADH + 3 H+ + L-Histidine  (cytosol)
   Genes: FNEF8-bin_7_CDS_3076

69. thiazole phosphate synthesis
   ATP + L-Tyrosine + L-Cysteine + 1-deoxy-D-xylulose5-phosphate → H2O + CO2 + PPi + AMP + L-Alanine + 2 H+ + 4-Methyl-5--2-phosphoethyl-thiazole + 4-Hydroxy-benzylalcohol  (cytosol)
   Genes: FNEF8-bin_7_CDS_3610 or FNEF8-bin_7_CDS_3019 or FNEF8-bin_7_CDS_3609 or FNEF8-bin_7_CDS_3651

70. ATP:guanidinoethyyl-methyl-phosphate phosphotransferase, EC 2.7.3.7
   ATP + Guanidinoethyl methyl phosphate ⇌ ADP + H+ + N'-Phosphoguanidinoethyl methyl phosphate  (cytosol)
   Genes: FNEF8-bin_7_CDS_2635 or FNEF8-bin_7_CDS_2500

71. O-Succinylbenzoyl-CoA 1,4-dihydroxy-2-naphthoate-lyase, EC 4.1.3.36
   Succinylbenzoyl-CoA → CoA + 1-4-Dihydroxy-2-naphthoate  (cytosol)
   Genes: FNEF8-bin_7_CDS_3508

72. ATP:D-ribose-5-phosphate 1-phosphotransferase, EC 2.7.1.18
   ATP + H+ + ribose-5-phosphate ⇌ ADP + Ribose 1,5-bisphosphate  (cytosol)
   Genes: FNEF8-bin_7_CDS_3520 or FNEF8-bin_7_CDS_3679

73. succinate dehyrdogenase
   FADH2 + Ubiquinone-8 → FAD + H+ + Ubiquinol-8  (cytosol)
   Genes: FNEF8-bin_7_CDS_2271 and FNEF8-bin_7_CDS_2270

74. 1-tetradecanoyl-sn-glycerol 3-phosphate O-acyltransferase (n-C14:0), EC 2.3.1.51
   H+ + Myristoyl-ACP + 1-tetradecanoyl-sn-glycerol 3-phosphate → ACP + 1,2-ditetradecanoyl-sn-glycerol 3-phosphate  (cytosol)
   Genes: FNEF8-bin_7_CDS_2729 or FNEF8-bin_7_CDS_2740 or FNEF8-bin_7_CDS_3275 or FNEF8-bin_7_CDS_2181

75. 15-methyl-trans-hexa-dec-2-enoyl-ACP:NAD+ oxidoreductase (A-specific), EC 1.3.1.0
   NADH + H+ + 15-methyl-trans-hexa-dec-2-enoyl-ACP → NAD + 15-methyl-hexa-decanoyl-ACP  (cytosol)
   Genes: FNEF8-bin_7_CDS_3132

76. Lactose galactohydrolase, EC 3.2.1.108, 3.2.1.23
   H2O + LACT ⇌ D-Glucose + Galactose  (cytosol)
   Genes: (FNEF8-bin_7_CDS_2809 or FNEF8-bin_7_CDS_2842) or (FNEF8-bin_7_CDS_2842 or FNEF8-bin_7_CDS_2809)

77. beta-glucosidase (methyl-alpha-D-glucoside), EC 3.2.1.21
   H2O + alpha-Methyl-D-glucoside ⇌ D-Glucose + Methanol  (cytosol)
   Genes: FNEF8-bin_7_CDS_4033

78. beta-glucosidase, EC 3.2.1.21
   H2O + beta-Methylglucoside ⇌ D-Glucose + Methanol  (cytosol)
   Genes: FNEF8-bin_7_CDS_4033

79. Cyanoglycoside glucohydrolase, EC 3.2.1.21
   H2O + Cyanoglycoside ⇌ D-Glucose + Cyanohydrin  (cytosol)
   Genes: FNEF8-bin_7_CDS_3464

80. methanol hydrogen peroxide oxidoreductase, EC 1.11.1.21, 1.11.1.6, 1.11.1.7
   H2O2 + Methanol ⇌ 2 H2O + Formaldehyde  (cytosol)
   Genes: FNEF8-bin_7_CDS_3447 or FNEF8-bin_7_CDS_3447

81. formaldehyde:NAD+ oxidoreductase (mycothiol-formylating), EC 1.2.1.-, 1.2.1.66
   NAD + Formaldehyde + Mycothiol ⇌ NADH + H+ + S-Formylmycothiol  (cytosol)
   Genes: FNEF8-bin_7_CDS_4045

82. Gal beta1 3GalNAc beta1 4Gal beta1 4Glc beta1 1Cer galactohydrolase, EC 3.2.1.23
   H2O + GA1 ⇌ Galactose + GA2  (cytosol)
   Genes: FNEF8-bin_7_CDS_2842 or FNEF8-bin_7_CDS_2809

83. rxn06752, EC 3.2.1.18
   H2O + GM2 ⇌ Neu5Ac + GA2  (cytosol)
   Genes: FNEF8-bin_7_CDS_4033

84. rxn06394, EC 3.2.1.18
   Neu5Ac + LacCer ⇌ H2O + GM3  (cytosol)
   Genes: FNEF8-bin_7_CDS_4033

85. rxn03467, EC 3.2.1.18
   H2O + GT1b ⇌ Neu5Ac + GD1b  (cytosol)
   Genes: FNEF8-bin_7_CDS_4033

86. rxn06760, EC 3.2.1.18
   Neu5Ac + GM1 ⇌ H2O + GD1a  (cytosol)
   Genes: FNEF8-bin_7_CDS_4033

87. Acylneuraminyl hydrolase, EC 3.2.1.18
   Neu5Ac + GT1b ⇌ H2O + GQ1  (cytosol)
   Genes: FNEF8-bin_7_CDS_4033

88. ATP:nucleoside-phosphate phosphotransferase, EC 2.7.4.4
   ATP + Nucleoside phosphate ⇌ ADP + NDP  (cytosol)
   Genes: FNEF8-bin_7_CDS_2057

89. S Adenosyl L methionine tRNA uridine 3 3 amino 3 carboxypropyltransferase, EC 2.5.1.25
   S-Adenosyl-L-methionine + tRNA uridine ⇌ 2 H+ + 5-Methylthioadenosine + tRNA 3-(3-amino-3-carboxypropyl)-uridine  (cytosol)
   Genes: FNEF8-bin_7_CDS_3880 or FNEF8-bin_7_CDS_4009 or FNEF8-bin_7_CDS_3379

90. 2-Methyl-3-oxopropanoate:NAD+ oxidoreductase (CoA-propanoylating), EC 1.2.1.27
   NAD + CoA + 3-Oxo-2-methylpropanoate ⇌ NADH + CO2 + Propionyl-CoA  (cytosol)
   Genes: FNEF8-bin_7_CDS_3215

91. 2,6-dioxo-6-phenylhexanoate:NADP+ delta2-oxidoreductase, EC 1.3.1.40
   NADP + 2,6-Dioxo-6-phenylhexanoate ⇌ NADPH + H+ + 2,6-Dioxo-6-phenylhexa-3-enoate  (cytosol)
   Genes: FNEF8-bin_7_CDS_3160

92. 6-methyl-trans-oct-2-enoyl-ACP:NAD+ oxidoreductase (A-specific), EC 1.3.1.0
   NADH + H+ + 6-methyl-trans-oct-2-enoyl-ACP → NAD + 6-methyl-octanoyl-ACP  (cytosol)
   Genes: FNEF8-bin_7_CDS_3132

93. 6-methyl-octanoyl-ACP:malonyl-[acyl-carrier-protein] C-acyltransferase (decarboxylating), EC 2.3.1.0
   H+ + Malonyl-acyl-carrierprotein- + 6-methyl-octanoyl-ACP → CO2 + ACP + 8-methyl-3-oxo-decanoyl-ACP  (cytosol)
   Genes: FNEF8-bin_7_CDS_3025

94. 8-methyl-3-oxo-decanoyl-ACP:NADP+ oxidoreductase, EC 1.1.1.0
   NADPH + H+ + 8-methyl-3-oxo-decanoyl-ACP ⇌ NADP + 8-methyl-3-hydroxy-decanoyl-ACP  (cytosol)
   Genes: FNEF8-bin_7_CDS_2454 or FNEF8-bin_7_CDS_2691 or FNEF8-bin_7_CDS_3980 or FNEF8-bin_7_CDS_2611 or FNEF8-bin_7_CDS_3064 or FNEF8-bin_7_CDS_3131

95. 12-methyl-trans-tetra-dec-2-enoyl-ACP:NAD+ oxidoreductase (A-specific), EC 1.3.1.0
   NADH + H+ + 12-methyl-trans-tetra-dec-2-enoyl-ACP → NAD + 12-methyl-tetra-decanoyl-ACP  (cytosol)
   Genes: FNEF8-bin_7_CDS_3132

96. 12-methyl-tetra-decanoyl-ACP:malonyl-[acyl-carrier-protein] C-acyltransferase (decarboxylating), EC 2.3.1.0
   H+ + Malonyl-acyl-carrierprotein- + 12-methyl-tetra-decanoyl-ACP → CO2 + ACP + 14-methyl-3-oxo-hexa-decanoyl-ACP  (cytosol)
   Genes: FNEF8-bin_7_CDS_3025

97. 14-methyl-3-oxo-hexa-decanoyl-ACP:NADP+ oxidoreductase, EC 1.1.1.0
   NADPH + H+ + 14-methyl-3-oxo-hexa-decanoyl-ACP ⇌ NADP + 14-methyl-3-hydroxy-hexa-decanoyl-ACP  (cytosol)
   Genes: FNEF8-bin_7_CDS_3131 or FNEF8-bin_7_CDS_3980 or FNEF8-bin_7_CDS_2611 or FNEF8-bin_7_CDS_2691 or FNEF8-bin_7_CDS_2454 or FNEF8-bin_7_CDS_3064

98. 2C methyl D erythritol 2 4 cyclodiphosphate dehydratase
   NADH + H+ + 2-C-methyl-D-erythritol2-4-cyclodiphosphate → H2O + NAD + 1-Hydroxy-2-methyl-2-butenyl 4-diphosphate  (cytosol)
   Genes: FNEF8-bin_7_CDS_2636

99. rxn02687, EC 1.1.1.379, 1.2.1.-
   NAD + (R)-Mandelate ⇌ NADH + H+ + Benzoylformate  (cytosol)
   Genes: FNEF8-bin_7_CDS_4045

100. NAD kinase (dTTP), EC 2.7.1.23
   NAD + TTP ⇌ NADP + H+ + dTDP  (cytosol)
   Genes: FNEF8-bin_7_CDS_3150

101. palmitoyl-lipoteichoic acid synthesis (n=24), linked, N-acetylglucosamine substituted, EC 2.7.8.-
   24 UDP-N-acetylglucosamine + Palmitoyllipoteichoic acid (n=24), linked, unsubstituted ⇌ 24 UDP + Palmitoyllipoteichoic acid (n=24), linked, N-acetyl-D-glucosamine  (cytosol)
   Genes: FNEF8-bin_7_CDS_2609 or FNEF8-bin_7_CDS_2068 or FNEF8-bin_7_CDS_3981

102. methionyl_aminopeptidase
   H2O + gly-pro-L → Glycine + L-Proline  (cytosol)
   Genes: FNEF8-bin_7_CDS_2531 or (FNEF8-bin_7_CDS_3663 or FNEF8-bin_7_CDS_2295) or (FNEF8-bin_7_CDS_3928 or FNEF8-bin_7_CDS_3712)

103. FACOAL150(anteiso), EC 6.2.1.3
   ATP + CoA + fa4 → PPi + AMP + fa4coa  (cytosol)
   Genes: FNEF8-bin_7_CDS_3272 or FNEF8-bin_7_CDS_3440 or FNEF8-bin_7_CDS_2725

104. 1-tetradecanoyl-sn-glycerol 3-phosphate O-acyltransferase (n-C12:0), EC 2.3.1.51
   H+ + Dodecanoyl-ACP + 1-dodecanoyl-sn-glycerol 3-phosphate → ACP + 1,2-didodecanoyl-sn-glycerol 3-phosphate  (cytosol)
   Genes: FNEF8-bin_7_CDS_3275 or FNEF8-bin_7_CDS_2740 or FNEF8-bin_7_CDS_2729 or FNEF8-bin_7_CDS_2181

105. CDP-diacylglycerol synthetase (n-C12:0), EC 2.7.7.41
   CTP + 1,2-didodecanoyl-sn-glycerol 3-phosphate ⇌ PPi + H+ + CDP-1,2-didodecanoylglycerol  (cytosol)
   Genes: FNEF8-bin_7_CDS_2640

106. Phosphatidylglycerol synthase (n-C12:0), EC 2.7.8.5
   Glycerol-3-phosphate + CDP-1,2-didodecanoylglycerol ⇌ CMP + Phosphatidylglycerophosphate didodecanoyl  (cytosol)
   Genes: FNEF8-bin_7_CDS_3162 or FNEF8-bin_7_CDS_3389 or FNEF8-bin_7_CDS_2252

107. lactate_oxidation, EC 1.1.2.3
   L-Lactate + Ubiquinone-8 → Pyruvate + Ubiquinol-8  (cytosol)
   Genes: FNEF8-bin_7_CDS_2452

108. pyruvate ferredoxin oxidoreductase, EC 1.2.7.1
   CO2 + Acetyl-CoA + H+ + Reducedferredoxin ⇌ CoA + Pyruvate + Oxidizedferredoxin  (cytosol)
   Genes: (FNEF8-bin_7_CDS_3727 or FNEF8-bin_7_CDS_3743) or (FNEF8-bin_7_CDS_3742 or FNEF8-bin_7_CDS_3726)

109. 2-Acetolactate pyruvate-lyase (carboxylating), EC 2.2.1.6
   TPP + ALCTT ⇌ Pyruvate + 2-Hydroxyethyl-ThPP  (cytosol)
   Genes: FNEF8-bin_7_CDS_3956

110. (S)-2-Aceto-2-hydroxybutanoate pyruvate-lyase (carboxylating), EC 2.2.1.6
   2-Oxobutyrate + 2-Hydroxyethyl-ThPP ⇌ TPP + 2-Aceto-2-hydroxybutanoate  (cytosol)
   Genes: FNEF8-bin_7_CDS_3956

111. 2-oxoglutarate synthase (rev), EC 1.2.7.3
   CO2 + H+ + Succinyl-CoA + Reducedferredoxin ⇌ CoA + 2-Oxoglutarate + Oxidizedferredoxin  (cytosol)
   Genes: FNEF8-bin_7_CDS_3231 or FNEF8-bin_7_CDS_3232

112. Ferredoxin:NADP+ oxidoreductase, EC 1.18.1.2
   NADP + H+ + Reducedferredoxin ⇌ NADPH + Oxidizedferredoxin  (cytosol)
   Genes: FNEF8-bin_7_CDS_2999 or FNEF8-bin_7_CDS_3011 or FNEF8-bin_7_CDS_3012 or FNEF8-bin_7_CDS_2447

113. anteisopentadecanoyl-lipoteichoic acid synthesis (n=24), linked, N-acetylglucosamine substituted, EC 2.7.8.-
   24 UDP-N-acetylglucosamine + Anteisopentadecanoyllipoteichoic acid (n=24), linked, unsubstituted ⇌ 24 UDP + Anteisopentadecanoyllipoteichoic acid (n=24), linked, N-acetyl-D-glucosamine  (cytosol)
   Genes: FNEF8-bin_7_CDS_2609 or FNEF8-bin_7_CDS_2068 or FNEF8-bin_7_CDS_3981

114. Biuret amidohydrolase, EC 3.5.1.84
   H2O + H+ + Biuret ⇌ CO2 + NH3 + Urea  (cytosol)
   Genes: FNEF8-bin_7_CDS_2519

115. 8-methyl-trans-dec-2-enoyl-ACP:NAD+ oxidoreductase (A-specific), EC 1.3.1.0
   NADH + H+ + 8-methyl-trans-dec-2-enoyl-ACP → NAD + 8-methyl-decanoyl-ACP  (cytosol)
   Genes: FNEF8-bin_7_CDS_3132

116. 8-methyl-decanoyl-ACP:malonyl-[acyl-carrier-protein] C-acyltransferase (decarboxylating), EC 2.3.1.0
   H+ + Malonyl-acyl-carrierprotein- + 8-methyl-decanoyl-ACP → CO2 + ACP + 10-methyl-3-oxo-dodecanoyl-ACP  (cytosol)
   Genes: FNEF8-bin_7_CDS_3025

117. 10-methyl-3-oxo-dodecanoyl-ACP:NADP+ oxidoreductase, EC 1.1.1.0
   NADPH + H+ + 10-methyl-3-oxo-dodecanoyl-ACP ⇌ NADP + 10-methyl-3-hydroxy-dodecanoyl-ACP  (cytosol)
   Genes: FNEF8-bin_7_CDS_3131 or FNEF8-bin_7_CDS_2611 or FNEF8-bin_7_CDS_3980 or FNEF8-bin_7_CDS_2454 or FNEF8-bin_7_CDS_2691 or FNEF8-bin_7_CDS_3064

118. NCAIR synthetase and NCAIR mutase
   ATP + H2CO3 + AIR → ADP + Phosphate + H+ + 5'-Phosphoribosyl-4-carboxy-5-aminoimidazole  (cytosol)
   Genes: FNEF8-bin_7_CDS_2287 and FNEF8-bin_7_CDS_2288

119. 14-methyl-trans-pentadec-2-enoyl-ACP:NAD+ oxidoreductase (A-specific), EC 1.3.1.0
   NADH + H+ + 14-methyl-trans-pentadec-2-enoyl-ACP → NAD + 14-methyl-pentadecanoyl-ACP  (cytosol)
   Genes: FNEF8-bin_7_CDS_3132